BmicrotiRI (maureencarey/paradigm): Biosynthesis of steroids
Organism: an organism or community that the file does not name
5 reactions and 4 genes.
The model file names no subsystems; reactions are grouped by the subsystem or pathway that their identifiers have in BiGG, VMH, KEGG or MetaCyc, so a group may be only a fragment of its pathway.

1. Geranyl pyrophosphate synthase, chloroplast, EC 2.5.1.1
   Dimethylallyl diphosphate + Isopentenyl diphosphate => Geranyl diphosphate + H+ + Diphosphate  (cytoplasm)
   Genes: BMR1_01G01090-t32_1-p1
   Rhea 22411, 22410; KEGG R01658; MetaNetX MNXR97512

2. Farnesyl pyrophosphate synthase, chloroplast, EC 2.5.1.10
   Geranyl diphosphate + Isopentenyl diphosphate => Farnesyl diphosphate + H+ + Diphosphate  (cytoplasm)
   Genes: BMR1_01G00130-t32_1-p1
   Rhea 19364, 19363; KEGG R02003; MetaNetX MNXR99634

3. Geranylgeranyl diphosphate synthase, EC 2.5.1.29
   Farnesyl diphosphate + Isopentenyl diphosphate => Geranylgeranyl diphosphate + H+ + Diphosphate  (cytoplasm)
   Genes: BMR1_01G01090-t32_1-p1
   Rhea 17655, 17656; KEGG R02061; MetaNetX MNXR99650

4. 2-C-methyl-D-erythritol 4-phosphate cytidylyltransferase, EC 2.7.7.60
   2-C-methyl-D-erythritol 4-phosphate + CTP => 4-(cytidine 5'-diphospho)-2-C-methyl-D-erythritol + Diphosphate  (cytoplasm)
   Genes: BMR1_01G02480-t32_1-p1
   Rhea 13432, 13431; KEGG R05633; MetaNetX MNXR96807

5. 4-hydroxy-3-methylbut-2-en-1-yl diphosphate synthase, EC 1.17.4.3
   2-C-methyl-D-erythritol 2,4-cyclodiphosphate [cytoplasm] + Protein dithiol [chloroplast] => 1-hydroxy-2-methyl-2-(E)-butenyl 4-diphosphate [cytoplasm] + H2O [cytoplasm] + H+ [cytoplasm] + Protein disulfide [chloroplast]
   Genes: BMR1_03g01825-t32_1-p1
   MetaNetX MNXR100590